De Novo Triacylglycerol Biosynthesis TG(8:0/i-24:0/16:0) (SMP0037841, PW038744)

Organism: Homo sapiens
Category: Metabolic

Description:
A triglyceride (TG, triacylglycerol, TAG, or triacylglyceride) is an ester derived from glycerol and three fatty acids. Triglycerides are the main constituents of body fat in humans and other animals, as well as vegetable fat. They are also present in the blood to enable the bidirectional transference of adipose fat and blood glucose from the liver, and are a major component of human skin oils. (Wikipedia) De novo biosynthesis of triglycerides is also known as the phosphatidic acid pathway, and it is mainly associated with the liver and adipose tissue. All membrane-localized enzymes are coloured dark green in the image. First, dihydroxyacetone phosphate (or glycerone phosphate) from glycolysis is used by the cytosolic enzyme glycerol-3-phosphate dehydrogenase [NAD(+)] to synthesize sn-glycerol 3-phosphate. Second, the mitochondrial outer membrane enzyme glycerol-3-phosphate acyltransferase esterifies an acyl-group to the sn-1 position of sn-glycerol 3-phosphate to form 1-acyl-sn-glycerol 3-phosphate (lysophosphatidic acid or LPA). The next three steps are localized to the endoplasmic reticulum membrane. The enzyme 1-acyl-sn-glycerol-3-phosphate acyltransferase converts LPA into phosphatidic acid (1,2-diacyl-sn-glycerol 3-phosphate) by esterifying an acyl-group to the sn-2 position of the glycerol backbone. Next, magnesium-dependent phosphatidate phosphatase catalyzes the conversion of phosphatidic acid into diacylglycerol. Last, the enzyme diacylglycerol O-acyltransferase synthesizes triacylglycerol from diacylglycerol and a fatty acyl-CoA.

Proteins:
Glycerol-3-phosphate acyltransferase 1, mitochondrial (GPAM, Q9HCL2); Glycerol-3-phosphate dehydrogenase [NAD(+)], cytoplasmic (GPD1, P21695); 1-acyl-sn-glycerol-3-phosphate acyltransferase alpha (AGPAT1, Q99943); Diacylglycerol O-acyltransferase 1 (DGAT1, O75907); Phosphatidate phosphatase LPIN1 (LPIN1, Q14693)

Metabolites:
Coenzyme A; DG(8:0/i-24:0/0:0); Dihydroxyacetone phosphate; Glycerol 3-phosphate; Hydrogen Ion; Isotetracosanoyl-CoA; LPA(8:0/0:0); NAD; NADH; Octanoyl-CoA; PA(8:0/i-24:0); Palmityl-CoA; Phosphate; TG(8:0/i-24:0/16:0); Water

Reactions and transport:
1. NADH + Dihydroxyacetone phosphate + Hydrogen Ion => NAD + Glycerol 3-phosphate; catalyst: Glycerol-3-phosphate dehydrogenase [NAD(+)], cytoplasmic (GPD1)
2. Octanoyl-CoA + Glycerol 3-phosphate => Coenzyme A + LPA(8:0/0:0); catalyst: Glycerol-3-phosphate acyltransferase 1, mitochondrial (GPAM)
3. LPA(8:0/0:0) + Isotetracosanoyl-CoA => Coenzyme A + PA(8:0/i-24:0); catalyst: 1-acyl-sn-glycerol-3-phosphate acyltransferase alpha (AGPAT1)
4. Water + PA(8:0/i-24:0) => DG(8:0/i-24:0/0:0) + Phosphate; catalyst: Phosphatidate phosphatase LPIN1 (LPIN1)
5. Palmityl-CoA + DG(8:0/i-24:0/0:0) => Coenzyme A + TG(8:0/i-24:0/16:0); catalyst: Diacylglycerol O-acyltransferase 1 (DGAT1)

Linked pathways:
Glycolysis via Dihydroxyacetone phosphate

References:
PMID 18238778, PMID 21873652, PMID 16214399, PMID 8944226, PMID 24549054, PMID 7772607, PMID 14702039, PMID 17974005